Pyruvate metabolism in Phocaeicola coprophilus
Subsystem of 387090.0 (lanl/friendlyNets), a genome-scale metabolic model of Phocaeicola coprophilus. It holds 4 reactions and 4 genes.
The model file names no subsystems; reactions are grouped by the subsystem or pathway that their identifiers have in BiGG, VMH, KEGG or MetaCyc, so a group may be only a fragment of its pathway.

- NADP + L-Malate -> NADPH + CO2 + Pyruvate in the cytosol. (S)-Malate:NADP+ oxidoreductase(oxaloacetate-decarboxylating) (EC 1.1.1.40), encoded by QRO24797.1.
- ATP + Phosphate + Pyruvate -> PPi + AMP + Phosphoenolpyruvate + 2 H+ in the cytosol. ATP:pyruvate,phosphate phosphotransferase (EC 2.7.9.1), encoded by QRO25966.1.
- Acetyl-CoA + Formate -> CoA + Pyruvate in the cytosol. Acetyl-CoA:formate C-acetyltransferase (EC 2.3.1.54), encoded by QRO26169.1.
- (R)-S-Lactoylglutathione <-> GSH + 2-Oxopropanal in the cytosol. (R)-S-Lactoylglutathione methylglyoxal-lyase (isomerizing) (EC 4.4.1.5), encoded by QRO26154.1.

Genes: QRO25966.1, QRO24797.1, QRO26169.1, QRO26154.1